blankName (saracardoso/Metabolic_Models): Leukotriene metabolism (part 2 of 2)
Organism: Homo sapiens
169 reactions and 205 genes.

85. MAR01159, EC 6.2.1.3
   5-oxo-12(R)-hydroxy-eicosa-(8E,10E,14Z)-trienoyl-CoA + AMP + PPi -> 6,7-dihydro-5-oxo-LTB4 + ATP + CoA  (endoplasmic reticulum)
   Genes: ACSL4 or ACSBG1 or ACSL3 or ACSBG2 or SLC27A2 or ACSL1 or ACSL6 or ACSL5 or MEIKIN
   Evidence: PMID 9784915 Closed in the default model.

86. MAR01160, EC 6.2.1.3
   5-oxo-12(R)-hydroxy-eicosa-(8E,10E,14Z)-trienoyl-CoA + AMP + PPi -> 6,7-dihydro-5-oxo-LTB4 + ATP + CoA  (peroxisome)
   Genes: ACSL4 or ACSBG1 or ACSL3 or ACSBG2 or SLC27A2 or ACSL1 or ACSL6 or ACSL5 or MEIKIN
   Evidence: PMID 9784915 Closed in the default model.

87. MAR01161, EC 1.3.3.6
   5-oxo-12(R)-hydroxy-eicosa-(8E,10E,14Z)-trienoyl-CoA + O2 -> 5-oxo-12(R)-hydroxy-eicosa-(2E,8E,10E,14Z)-tetraenoyl-CoA + H2O2  (mitochondria)
   Genes: ACOX3 or ACOX1
   Evidence: PMID 7649996

88. MAR01163, EC 4.2.1.17
   5-oxo-12(R)-hydroxy-eicosa-(2E,8E,10E,14Z)-tetraenoyl-CoA + H2O -> 3(S),12(R)-dihydroxy-5-oxo-eicosa-(8E,10E,14Z)-trienoyl-CoA  (mitochondria)
   Genes: HADHA and EHHADH and ECHS1
   Evidence: PMID 7649996

89. MAR01165, EC 1.1.1.35, 1.1.1.211
   3(S),12(R)-dihydroxy-5-oxo-eicosa-(8E,10E,14Z)-trienoyl-CoA + NAD+ -> 3,5-dioxo-12(R)-hydroxy-eicosa-(8E,10E,14Z)-trienoyl-CoA + H+ + NADH  (mitochondria)
   Genes: HSD17B10 and HADHA and HADH
   Evidence: PMID 7649996

90. MAR01167, EC 2.3.1.16, 1.1.1.211
   3,5-dioxo-12(R)-hydroxy-eicosa-(8E,10E,14Z)-trienoyl-CoA + CoA -> 3-oxo-10(R)-hydroxy-octadeca-(6E,8E,12Z)-trienoyl-CoA + acetyl-CoA  (mitochondria)
   Genes: HADHA and HADHB and ACAA2
   Evidence: PMID 7649996

91. MAR01170, EC 3.1.2.2
   3-oxo-10(R)-hydroxy-octadeca-(6E,8E,12Z)-trienoyl-CoA + H2O -> 3-oxo-10(R)-hydroxy-octadeca-(6E,8E,12Z)-trienoate + CoA + H+  (mitochondria)
   Genes: ACOT7 or ACOT2 or BAAT or ACOT4 or ACOT1 or ACOT6
   Evidence: PMID 11673457

92. MAR01162, EC 1.3.3.6
   5-oxo-12(R)-hydroxy-eicosa-(8E,10E,14Z)-trienoyl-CoA + O2 -> 5-oxo-12(R)-hydroxy-eicosa-(2E,8E,10E,14Z)-tetraenoyl-CoA + H2O2  (peroxisome)
   Genes: ACOX3 or ACOX1
   Evidence: PMID 7649996

93. MAR01164, EC 4.2.1.17
   5-oxo-12(R)-hydroxy-eicosa-(2E,8E,10E,14Z)-tetraenoyl-CoA + H2O -> 3(S),12(R)-dihydroxy-5-oxo-eicosa-(8E,10E,14Z)-trienoyl-CoA  (peroxisome)
   Genes: HADHA and EHHADH and ECI1 and ECI2
   Evidence: PMID 7649996

94. MAR01166, EC 1.1.1.35, 1.1.1.211
   3(S),12(R)-dihydroxy-5-oxo-eicosa-(8E,10E,14Z)-trienoyl-CoA + NAD+ -> 3,5-dioxo-12(R)-hydroxy-eicosa-(8E,10E,14Z)-trienoyl-CoA + H+ + NADH  (peroxisome)
   Genes: ACAA1 and EHHADH and HSD17B4
   Evidence: PMID 7649996

95. MAR01168, EC 2.3.1.16
   3,5-dioxo-12(R)-hydroxy-eicosa-(8E,10E,14Z)-trienoyl-CoA + CoA -> 3-oxo-10(R)-hydroxy-octadeca-(6E,8E,12Z)-trienoyl-CoA + acetyl-CoA  (peroxisome)
   Genes: ACAA1 and MYO5B
   Evidence: PMID 7649996

96. MAR01171, EC 3.1.2.2
   3-oxo-10(R)-hydroxy-octadeca-(6E,8E,12Z)-trienoyl-CoA + H2O -> 3-oxo-10(R)-hydroxy-octadeca-(6E,8E,12Z)-trienoate + CoA + H+  (peroxisome)
   Genes: ACOT7 or ACOT2 or BAAT or ACOT4 or ACOT1 or ACOT6
   Evidence: PMID 11673457

97. MAR01186
   5-oxo-(6E)-12-epi-LTB4 <-> 5-oxo-12-HETE  (cytosol)
   Evidence: PMID 1326548, 7929234

98. MAR01190, EC 1.1.1.184
   5-oxo-(6E)-12-epi-LTB4 + H+ + NADPH <-> 6-trans-12-epi-LTB4 + NADP+  (cytosol)
   Genes: DHRS4 or CBR1 or CBR3
   Evidence: PMID 9694844

99. MAR01191, EC 1.1.1.184
   5-oxo-(6E)-12-epi-LTB4 + H+ + NADPH <-> 6-trans-12-epi-LTB4 + NADP+  (mitochondria)
   Genes: DHRS4 or CBR1 or CBR3
   Evidence: PMID 9694844

100. MAR01192, EC 1.1.1.184
   5-oxo-(6E)-12-epi-LTB4 + H+ + NADPH <-> 6-trans-12-epi-LTB4 + NADP+  (peroxisome)
   Genes: DHRS4 or CBR1 or CBR3
   Evidence: PMID 9694844

101. MAR01193, EC 1.14.14.1
   5-oxo-(6E)-12-epi-LTB4 + H+ + NADPH <-> 6,7-dihydro-5-oxo-12-epi-LTB4 + NADP+  (cytosol)
   Genes: CYP3A43 or CYP2D6 or CYP3A5 or CYP2C18 or CYP2E1 or CYP2J2 or CYP19A1 or CYP1B1 or CYP2C9 or CYP2C8 or CYP1A1 or CYP1A2 or CYP4B1 or CYP2U1 or CYP3A4 or CYP3A7 or CYP2C19 or CYP2S1 or CYP4F11 or CYP4Z1 or CYP4F12 or CYP4X1 or CYP4F8 or CYP2B6 or CYP2F1 or CYP2A13 or CYP2A7 or CYP2A6 or CYP3A7-CYP3A51P
   Evidence: PMID 9694844

102. MAR01197
   6,7-dihydro-12-epi-LTB4 + NADP+ <-> 6,7-dihydro-5-oxo-12-epi-LTB4 + H+ + NADPH  (cytosol)

103. MAR01200, EC 6.2.1.3
   5-oxo-12(S)-hydroxy-eicosa-(8E,10E,14Z)-trienoyl-CoA + AMP + PPi <-> 6,7-dihydro-5-oxo-12-epi-LTB4 + ATP + CoA  (cytosol)
   Genes: ACSL4 or ACSBG1 or ACSL3 or ACSBG2 or SLC27A2 or ACSL1 or ACSL6 or ACSL5 or MEIKIN
   Evidence: PMID 9784915

104. MAR01194, EC 1.14.14.1
   5-oxo-(6E)-12-epi-LTB4 + H+ + NADPH <-> 6,7-dihydro-5-oxo-12-epi-LTB4 + NADP+  (mitochondria)
   Genes: CYP3A43 or CYP2D6 or CYP3A5 or CYP2C18 or CYP2E1 or CYP2J2 or CYP19A1 or CYP1B1 or CYP2C9 or CYP2C8 or CYP1A1 or CYP1A2 or CYP4B1 or CYP2U1 or CYP3A4 or CYP3A7 or CYP2C19 or CYP2S1 or CYP4F11 or CYP4Z1 or CYP4F12 or CYP4X1 or CYP4F8 or CYP2B6 or CYP2F1 or CYP2A13 or CYP2A7 or CYP2A6 or CYP3A7-CYP3A51P
   Evidence: PMID 9694844

105. MAR01198
   6,7-dihydro-12-epi-LTB4 + NADP+ <-> 6,7-dihydro-5-oxo-12-epi-LTB4 + H+ + NADPH  (mitochondria)

106. MAR01201, EC 6.2.1.3
   5-oxo-12(S)-hydroxy-eicosa-(8E,10E,14Z)-trienoyl-CoA + AMP + PPi <-> 6,7-dihydro-5-oxo-12-epi-LTB4 + ATP + CoA  (mitochondria)
   Genes: ACSL4 or ACSBG1 or ACSL3 or ACSBG2 or SLC27A2 or ACSL1 or ACSL6 or ACSL5 or MEIKIN
   Evidence: PMID 9784915

107. MAR01195, EC 1.14.14.1
   5-oxo-(6E)-12-epi-LTB4 + H+ + NADPH <-> 6,7-dihydro-5-oxo-12-epi-LTB4 + NADP+  (endoplasmic reticulum)
   Genes: CYP3A43 or CYP2D6 or CYP3A5 or CYP2C18 or CYP2E1 or CYP2J2 or CYP19A1 or CYP1B1 or CYP2C9 or CYP2C8 or CYP1A1 or CYP1A2 or CYP4B1 or CYP2U1 or CYP3A4 or CYP3A7 or CYP2C19 or CYP2S1 or CYP4F11 or CYP4Z1 or CYP4F12 or CYP4X1 or CYP4F8 or CYP2B6 or CYP2F1 or CYP2A13 or CYP2A7 or CYP2A6 or CYP3A7-CYP3A51P
   Evidence: PMID 9694844

108. MAR01202, EC 6.2.1.3
   5-oxo-12(S)-hydroxy-eicosa-(8E,10E,14Z)-trienoyl-CoA + AMP + PPi <-> 6,7-dihydro-5-oxo-12-epi-LTB4 + ATP + CoA  (endoplasmic reticulum)
   Genes: ACSL4 or ACSBG1 or ACSL3 or ACSBG2 or SLC27A2 or ACSL1 or ACSL6 or ACSL5 or MEIKIN
   Evidence: PMID 9784915

109. MAR01196, EC 1.14.14.1
   5-oxo-(6E)-12-epi-LTB4 + H+ + NADPH <-> 6,7-dihydro-5-oxo-12-epi-LTB4 + NADP+  (peroxisome)
   Genes: CYP3A43 or CYP2D6 or CYP3A5 or CYP2C18 or CYP2E1 or CYP2J2 or CYP19A1 or CYP1B1 or CYP2C9 or CYP2C8 or CYP1A1 or CYP1A2 or CYP4B1 or CYP2U1 or CYP3A4 or CYP3A7 or CYP2C19 or CYP2S1 or CYP4F11 or CYP4Z1 or CYP4F12 or CYP4X1 or CYP4F8 or CYP2B6 or CYP2F1 or CYP2A13 or CYP2A7 or CYP2A6 or CYP3A7-CYP3A51P
   Evidence: PMID 9694844

110. MAR01199
   6,7-dihydro-12-epi-LTB4 + NADP+ <-> 6,7-dihydro-5-oxo-12-epi-LTB4 + H+ + NADPH  (peroxisome)

111. MAR01203, EC 6.2.1.3
   5-oxo-12(S)-hydroxy-eicosa-(8E,10E,14Z)-trienoyl-CoA + AMP + PPi <-> 6,7-dihydro-5-oxo-12-epi-LTB4 + ATP + CoA  (peroxisome)
   Genes: ACSL4 or ACSBG1 or ACSL3 or ACSBG2 or SLC27A2 or ACSL1 or ACSL6 or ACSL5 or MEIKIN
   Evidence: PMID 9784915

112. MAR01204, EC 1.3.3.6
   5-oxo-12(S)-hydroxy-eicosa-(8E,10E,14Z)-trienoyl-CoA + O2 -> 5-oxo-12(S)-hydroxy-eicosa-(2E,8E,10E,14Z)-tetraenoyl-CoA + H2O2  (mitochondria)
   Genes: ACOX3 or ACOX1
   Evidence: PMID 7649996

113. MAR01206, EC 4.2.1.17
   5-oxo-12(S)-hydroxy-eicosa-(2E,8E,10E,14Z)-tetraenoyl-CoA + H2O -> 3(S),12(S)-dihydroxy-5-oxo-eicosa-(8E,10E,14Z)-trienoyl-CoA  (mitochondria)
   Genes: HADHA and EHHADH and ECHS1
   Evidence: PMID 7649996

114. MAR01208, EC 1.1.1.35, 1.1.1.211
   3(S),12(S)-dihydroxy-5-oxo-eicosa-(8E,10E,14Z)-trienoyl-CoA + NAD+ -> 3,5-dioxo-12(S)-hydroxy-eicosa-(8E,10E,14Z)-trienoyl-CoA + H+ + NADH  (mitochondria)
   Genes: HSD17B10 and HADHA and HADH
   Evidence: PMID 7649996

115. MAR01210, EC 2.3.1.16, 1.1.1.211
   3,5-dioxo-12(S)-hydroxy-eicosa-(8E,10E,14Z)-trienoyl-CoA + CoA -> 3-oxo-10(S)-hydroxy-octadeca-(6E,8E,12Z)-trienoyl-CoA + acetyl-CoA  (mitochondria)
   Genes: HADHA and HADHB and ACAA2
   Evidence: PMID 7649996

116. MAR01212, EC 3.1.2.2
   3-oxo-10(S)-hydroxy-octadeca-(6E,8E,12Z)-trienoyl-CoA + H2O -> 3-oxo-10(S)-hydroxy-octadeca-(6E,8E,12Z)-trienoate + CoA + H+  (mitochondria)
   Genes: ACOT7 or ACOT2 or BAAT or ACOT4 or ACOT1 or ACOT6
   Evidence: PMID 11673457

117. MAR01205, EC 1.3.3.6
   5-oxo-12(S)-hydroxy-eicosa-(8E,10E,14Z)-trienoyl-CoA + O2 -> 5-oxo-12(S)-hydroxy-eicosa-(2E,8E,10E,14Z)-tetraenoyl-CoA + H2O2  (peroxisome)
   Genes: ACOX3 or ACOX1
   Evidence: PMID 7649996

118. MAR01207, EC 4.2.1.17
   5-oxo-12(S)-hydroxy-eicosa-(2E,8E,10E,14Z)-tetraenoyl-CoA + H2O -> 3(S),12(S)-dihydroxy-5-oxo-eicosa-(8E,10E,14Z)-trienoyl-CoA  (peroxisome)
   Genes: HADHA and EHHADH and ECI1 and ECI2
   Evidence: PMID 7649996

119. MAR01209, EC 1.1.1.35, 1.1.1.211
   3(S),12(S)-dihydroxy-5-oxo-eicosa-(8E,10E,14Z)-trienoyl-CoA + NAD+ -> 3,5-dioxo-12(S)-hydroxy-eicosa-(8E,10E,14Z)-trienoyl-CoA + H+ + NADH  (peroxisome)
   Genes: ACAA1 and EHHADH and HSD17B4
   Evidence: PMID 7649996

120. MAR01211, EC 2.3.1.16
   3,5-dioxo-12(S)-hydroxy-eicosa-(8E,10E,14Z)-trienoyl-CoA + CoA -> 3-oxo-10(S)-hydroxy-octadeca-(6E,8E,12Z)-trienoyl-CoA + acetyl-CoA  (peroxisome)
   Genes: ACAA1 and MYO5B
   Evidence: PMID 7649996

121. MAR01213, EC 3.1.2.2
   3-oxo-10(S)-hydroxy-octadeca-(6E,8E,12Z)-trienoyl-CoA + H2O -> 3-oxo-10(S)-hydroxy-octadeca-(6E,8E,12Z)-trienoate + CoA + H+  (peroxisome)
   Genes: ACOT7 or ACOT2 or BAAT or ACOT4 or ACOT1 or ACOT6
   Evidence: PMID 11673457

122. MAR01245, EC 1.1.1.184
   20-COOH-10,11-dihydro-LTB4 + NADP+ -> 20-COOH-LTB4 + H+ + NADPH  (mitochondria)
   Genes: DHRS4 or CBR1 or CBR3
   Evidence: PMID 9862787, 8847485

123. MAR01247
   20-COOH-LTB4 + CoA + FAD + H2O + NAD+ -> 18-COOH-LTB4 + acetyl-CoA + FADH2 + H+ + NADH  (mitochondria)

124. MAR01249, EC 6.2.1.3
   20-COOH-LTB4 + ATP + CoA <-> 20-CoA-20-oxo-LTB4 + AMP + PPi  (mitochondria)
   Genes: ACSL4 or ACSBG1 or ACSL3 or ACSBG2 or SLC27A2 or ACSL1 or ACSL6 or ACSL5 or MEIKIN
   Evidence: PMID 9784915

125. MAR01253, EC 1.3.3.6
   20-CoA-20-oxo-LTB4 + O2 -> (18E)-20-oxo-20-CoA-LTB4 + H2O2  (mitochondria)
   Genes: ACOX3 or ACOX1
   Evidence: PMID 12054595

126. MAR01255, EC 4.2.1.17
   (18E)-20-oxo-20-CoA-LTB4 + H2O -> 20-CoA-20-oxo-18r-hydroxy-LTB4  (mitochondria)
   Genes: HADHA and EHHADH and ECHS1
   Evidence: PMID 12054595

127. MAR01257, EC 1.1.1.35, 1.1.1.211
   20-CoA-20-oxo-18r-hydroxy-LTB4 + NAD+ -> 18,20-dioxo-20-CoA-LTB4 + H+ + NADH  (mitochondria)
   Genes: HSD17B10 and HADHA and HADH
   Evidence: PMID 12054595

128. MAR01259, EC 2.3.1.16, 1.1.1.211
   18,20-dioxo-20-CoA-LTB4 + CoA -> 18-CoA-18-oxo-dinor-LTB4 + acetyl-CoA  (mitochondria)
   Genes: HADHA and HADHB and ACAA2
   Evidence: PMID 12054595

129. MAR01261, EC 3.1.2.2
   18-CoA-18-oxo-dinor-LTB4 + H2O -> CoA + H+ + omega-carboxy-trinor-LTB4  (mitochondria)
   Genes: ACOT7 or ACOT2 or BAAT or ACOT4 or ACOT1 or ACOT6
   Evidence: PMID 11673457

130. MAR01246, EC 1.1.1.184
   20-COOH-10,11-dihydro-LTB4 + NADP+ -> 20-COOH-LTB4 + H+ + NADPH  (peroxisome)
   Genes: DHRS4 or CBR1 or CBR3
   Evidence: PMID 9862787, 8847485

131. MAR01251, EC 6.2.1.3
   20-COOH-LTB4 + ATP + CoA <-> 20-CoA-20-oxo-LTB4 + AMP + PPi  (peroxisome)
   Genes: ACSL4 or ACSBG1 or ACSL3 or ACSBG2 or SLC27A2 or ACSL1 or ACSL6 or ACSL5 or MEIKIN
   Evidence: PMID 9784915

132. MAR01254, EC 1.3.3.6
   20-CoA-20-oxo-LTB4 + O2 -> (18E)-20-oxo-20-CoA-LTB4 + H2O2  (peroxisome)
   Genes: ACOX3 or ACOX1
   Evidence: PMID 12054595

133. MAR01256, EC 4.2.1.17
   (18E)-20-oxo-20-CoA-LTB4 + H2O -> 20-CoA-20-oxo-18r-hydroxy-LTB4  (peroxisome)
   Genes: HADHA and EHHADH and ECI1 and ECI2
   Evidence: PMID 12054595

134. MAR01258, EC 1.1.1.35, 1.1.1.211
   20-CoA-20-oxo-18r-hydroxy-LTB4 + NAD+ -> 18,20-dioxo-20-CoA-LTB4 + H+ + NADH  (peroxisome)
   Genes: ACAA1 and EHHADH and HSD17B4
   Evidence: PMID 12054595

135. MAR01260, EC 2.3.1.16
   18,20-dioxo-20-CoA-LTB4 + CoA -> 18-CoA-18-oxo-dinor-LTB4 + acetyl-CoA  (peroxisome)
   Genes: ACAA1 and MYO5B
   Evidence: PMID 12054595

136. MAR01262, EC 3.1.2.2
   18-CoA-18-oxo-dinor-LTB4 + H2O -> CoA + H+ + omega-carboxy-trinor-LTB4  (peroxisome)
   Genes: ACOT7 or ACOT2 or BAAT or ACOT4 or ACOT1 or ACOT6
   Evidence: PMID 11673457

137. MAR01250, EC 6.2.1.3
   20-COOH-LTB4 + ATP + CoA -> 20-CoA-20-oxo-LTB4 + AMP + PPi  (endoplasmic reticulum)
   Genes: ACSL4 or ACSBG1 or ACSL3 or ACSBG2 or SLC27A2 or ACSL1 or ACSL6 or ACSL5 or MEIKIN
   Evidence: PMID 9784915 Closed in the default model.

138. MAR01265, EC 6.2.1.3
   10,11-dihydro-LTB4-CoA + AMP + PPi -> 10,11-dihydro-LTB4 + ATP + CoA  (endoplasmic reticulum)
   Genes: ACSL4 or ACSBG1 or ACSL3 or ACSBG2 or SLC27A2 or ACSL1 or ACSL6 or ACSL5 or MEIKIN
   Evidence: PMID 9784915 Closed in the default model.

139. MAR01235, EC 1.14.13.30
   10,11-dihydro-LTB4 + H+ + NADPH + O2 -> 20-OH-10,11-dihydro-LTB4 + H2O + NADP+  (endoplasmic reticulum)
   Genes: CYP4F11 or CYP4F22 or CYP4F2 or CYP4F8 or CYP4F3
   Evidence: PMID 9862787, 8244977 Closed in the default model.

140. MAR01237, EC 1.14.13.30
   20-OH-10,11-dihydro-LTB4 + H+ + NADPH + O2 -> 10,11-dihydro-20-dihydroxy-LTB4 + H2O + NADP+  (endoplasmic reticulum)
   Genes: CYP4F11 or CYP4F22 or CYP4F2 or CYP4F8 or CYP4F3
   Evidence: PMID 9862787, 8244977

141. MAR01239, EC 1.14.13.30
   10,11-dihydro-20-dihydroxy-LTB4 + H+ + NADPH + O2 -> 10,11-dihydro-20-trihydroxy-LTB4 + H2O + NADP+  (endoplasmic reticulum)
   Genes: CYP4F11 or CYP4F22 or CYP4F2 or CYP4F8 or CYP4F3
   Evidence: PMID 9862787, 8244977

142. MAR01270, EC 1.3.3.6
   10,11-dihydro-LTB4-CoA + O2 -> 5(S),12(R)-dihydroxy-eicosa-2,8-trans-6,14-cis-tetraenoyl-CoA + H2O2  (mitochondria)
   Genes: ACOX3 or ACOX1
   Evidence: PMID 11368003, 9862787

143. MAR01272, EC 4.2.1.17
   5(S),12(R)-dihydroxy-eicosa-2,8-trans-6,14-cis-tetraenoyl-CoA + H2O -> 3(S),5(S),12(R)-trihydroxy-eicosa-8-trans-6,14-cis-trienoyl-CoA  (mitochondria)
   Genes: HADHA and EHHADH and ECHS1
   Evidence: PMID 11368003, 9862787

144. MAR01274, EC 1.1.1.35, 1.1.1.211
   3(S),5(S),12(R)-trihydroxy-eicosa-8-trans-6,14-cis-trienoyl-CoA + NAD+ -> 3-oxo-5(S),12(R)-dihydroxy-eicosa-8-trans-6,14-cis-trienoyl-CoA + H+ + NADH  (mitochondria)
   Genes: HSD17B10 and HADHA and HADH
   Evidence: PMID 11368003, 9862787

145. MAR01276, EC 2.3.1.16, 1.1.1.211
   3-oxo-5(S),12(R)-dihydroxy-eicosa-8-trans-6,14-cis-trienoyl-CoA + CoA -> 3(S),10(R)-OH-octadeca-6-trans-4,12-cis-trienoyl-CoA + acetyl-CoA  (mitochondria)
   Genes: HADHA and HADHB and ACAA2
   Evidence: PMID 9862787, 11368003

146. MAR01278, EC 3.1.2.2
   3(S),10(R)-OH-octadeca-6-trans-4,12-cis-trienoyl-CoA + H2O -> 3(S),10(R)-OH-octadeca-6-trans-4,12-cis-trienoate + CoA + H+  (mitochondria)
   Genes: ACOT7 or ACOT2 or BAAT or ACOT4 or ACOT1 or ACOT6
   Evidence: PMID 11673457

147. MAR01271, EC 1.3.3.6
   10,11-dihydro-LTB4-CoA + O2 -> 5(S),12(R)-dihydroxy-eicosa-2,8-trans-6,14-cis-tetraenoyl-CoA + H2O2  (peroxisome)
   Genes: ACOX3 or ACOX1
   Evidence: PMID 11368003, 9862787

148. MAR01273, EC 4.2.1.17
   5(S),12(R)-dihydroxy-eicosa-2,8-trans-6,14-cis-tetraenoyl-CoA + H2O -> 3(S),5(S),12(R)-trihydroxy-eicosa-8-trans-6,14-cis-trienoyl-CoA  (peroxisome)
   Genes: HADHA and EHHADH and ECI1 and ECI2
   Evidence: PMID 11368003, 9862787

149. MAR01275, EC 1.1.1.35, 1.1.1.211
   3(S),5(S),12(R)-trihydroxy-eicosa-8-trans-6,14-cis-trienoyl-CoA + NAD+ -> 3-oxo-5(S),12(R)-dihydroxy-eicosa-8-trans-6,14-cis-trienoyl-CoA + H+ + NADH  (peroxisome)
   Genes: ACAA1 and EHHADH and HSD17B4
   Evidence: PMID 11368003, 9862787

150. MAR01277, EC 2.3.1.16
   3-oxo-5(S),12(R)-dihydroxy-eicosa-8-trans-6,14-cis-trienoyl-CoA + CoA -> 3(S),10(R)-OH-octadeca-6-trans-4,12-cis-trienoyl-CoA + acetyl-CoA  (peroxisome)
   Genes: ACAA1 and MYO5B
   Evidence: PMID 9862787, 11368003

151. MAR01279, EC 3.1.2.2
   3(S),10(R)-OH-octadeca-6-trans-4,12-cis-trienoyl-CoA + H2O -> 3(S),10(R)-OH-octadeca-6-trans-4,12-cis-trienoate + CoA + H+  (peroxisome)
   Genes: ACOT7 or ACOT2 or BAAT or ACOT4 or ACOT1 or ACOT6
   Evidence: PMID 11673457

152. MAR01285
   10,11-dihydro-12-epi-LTB4 -> 10,11-dihydro-LTB4  (cytosol)
   Evidence: PMID 9862787, 8244977 Closed in the default model.

153. MAR01287, EC 1.14.13.34
   H+ + leukotriene E4 + NADPH + O2 -> 20-hydroxy-LTE4 + H2O + NADP+  (peroxisome)
   Evidence: PMID 12054595

154. MAR01288, EC 1.1.1.1
   20-hydroxy-LTE4 + NAD+ -> 20-oxo-LTE4 + H+ + NADH  (peroxisome)
   Genes: ADHFE1 or ADH6 or ADH1A or ADH7 or ADH1B or ADH5 or ADH4 or ADH1C
   Evidence: PMID 12054595

155. MAR01289, EC 1.2.1.3
   20-oxo-LTE4 + H2O + NAD+ -> 20-COOH-LTE4 + 2 H+ + NADH  (peroxisome)
   Genes: ALDH3A2 or ALDH2 or ALDH1B1 or ALDH9A1 or ALDH7A1
   Evidence: PMID 12054595

156. MAR01290, EC 6.2.1.3
   20-COOH-LTE4-CoA + AMP + PPi <-> 20-COOH-LTE4 + ATP + CoA  (peroxisome)
   Genes: ACSL4 or ACSBG1 or ACSL3 or ACSBG2 or SLC27A2 or ACSL1 or ACSL6 or ACSL5 or MEIKIN
   Evidence: PMID 9784915

157. MAR01291, EC 1.3.3.6
   20-COOH-LTE4-CoA + O2 -> (18E)-20-oxo-20-CoA-LTE4 + H2O2  (peroxisome)
   Genes: ACOX3 or ACOX1
   Evidence: PMID 12054595

158. MAR01292, EC 4.2.1.17
   (18E)-20-oxo-20-CoA-LTE4 + H2O -> 18(R)-hydroxy-20-oxo-20-CoA-LTE4  (peroxisome)
   Genes: HADHA and EHHADH and ECI1 and ECI2
   Evidence: PMID 12054595

159. MAR01293, EC 1.1.1.35, 1.1.1.211
   18(R)-hydroxy-20-oxo-20-CoA-LTE4 + NAD+ -> 20-COOH-18-oxo-LTE4-CoA + H+ + NADH  (peroxisome)
   Genes: ACAA1 and EHHADH and HSD17B4
   Evidence: PMID 12054595, 12054595

160. MAR01294, EC 2.3.1.16
   20-COOH-18-oxo-LTE4-CoA + CoA -> acetyl-CoA + omega-COOH-dinor-LTE4-CoA  (peroxisome)
   Genes: ACAA1 and MYO5B
   Evidence: PMID 12054595

161. MAR01295, EC 3.1.2.2
   18-COOH-LTE4 + CoA + H+ <-> H2O + omega-COOH-dinor-LTE4-CoA  (peroxisome)
   Genes: ACOT7 or ACOT2 or BAAT or ACOT4 or ACOT1 or ACOT6
   Evidence: PMID 11673457

162. MAR01296, EC 1.3.3.6
   O2 + omega-COOH-dinor-LTE4-CoA -> 18-COOH-(16E)-dinor-LTE5-CoA + H2O2  (peroxisome)
   Genes: ACAA1 or ACOX3 or ACOX1 or ACOX2
   Evidence: PMID 12054595

163. MAR01297, EC 1.3.1.34
   18-COOH-(15E)-dinor-LTE4-CoA + NADP+ <-> 18-COOH-(16E)-dinor-LTE5-CoA + H+ + NADPH  (peroxisome)
   Genes: DECR1 or DECR2
   Evidence: PMID 12054595

164. MAR01298, EC 5.3.3.8
   16e-18-oxo-18-CoA-dinor-LTE4 <-> 18-COOH-(15E)-dinor-LTE4-CoA  (peroxisome)
   Genes: HADHA and EHHADH and ECI1 and ECI2
   Evidence: PMID 12054595

165. MAR01299, EC 4.2.1.17
   16e-18-oxo-18-CoA-dinor-LTE4 + H2O -> 16(S)-hydroxy-18-oxo-18-CoA-LTE4  (peroxisome)
   Genes: HADHA and EHHADH and ECI1 and ECI2
   Evidence: PMID 12054595

166. MAR01300, EC 1.1.1.35, 1.1.1.211
   16(S)-hydroxy-18-oxo-18-CoA-LTE4 + NAD+ -> 16,18-oxo-18-CoA-dinor-LTE4 + H+ + NADH  (peroxisome)
   Genes: ACAA1 and EHHADH and HSD17B4
   Evidence: PMID 12054595, 12054595

167. MAR01301, EC 2.3.1.16
   16e-18-oxo-18-CoA-dinor-LTE4 + CoA + H2O -> acetyl-CoA + 5 H+ + omega-COOH-tetranor-LTE3-CoA  (peroxisome)
   Genes: ACAA1 and MYO5B

168. MAR01303, EC 1.3.3.6
   3 H+ + O2 + omega-COOH-tetranor-LTE3-CoA -> (13E)-tetranor-16-oxo-16-CoA-LTE4 + H2O2  (peroxisome)
   Genes: ACOX3 or ACOX1

169. MAR01304, EC 3.1.2.2
   (13E)-tetranor-16-oxo-16-CoA-LTE4 + H2O -> (13E)-tetranor-16-carboxy-LTE4 + CoA + H+  (peroxisome)
   Genes: ACOT7 or ACOT2 or BAAT or ACOT4 or ACOT1 or ACOT6
   Evidence: PMID 11673457